# GTP Degradation and Molybdenum Cofactor Biosynthesis (SMP0463698)

Organism: Roseburia hominis A2-183
Category: Metabolite Pathway / Metabolic
Propagated by homology from SMP0001902

## Description
GTP, produced in the nucleotide de novo biosyntheis pathway, interacts with a water molecule through a GTP cyclohydrolase resulting in a formate, hydrogen ion and a 7,8-dihydroneopterin 3'-triphosphate. The latter compound interacts with a water molecule through a dihydroneopterin triphosphate pyrophosphohydrolase resulting in the release of a pyrophosphate, a hydrogen ion and a 7,8-dihydroneopterin 3'-phosphate. The latter compound interacts with water spontaneously resulting in the release of a phosphate and a 7,8 dihydroneopterin. The latter compound interacts with a dihydroneopterin aldolase resulting in the release of a glycolaldehyde and a 6-hydroxymethyl-7,8-dihydropterin. This compound then is then diphosphorylated by reacting with a ATP driven 6-hydroxymethyl-7,8-dihydropterin pyrophosphokinase resulting in the release of a hydrogen ion, an AMP and 6-hydroxymethyl-7,8-dihydropterin diphosphate. GTP interacts with a cyclic pyranopterin monophosphate synthase resulting in the release of a diphosphate and a cyclic pyranopterin phosphate. The latter compound interacts with a thiocarboxylated small subunit of molybdopterin synthase (a protein) and a water molecule through a molybdopterin synthase resulting in the release of 4 hydrogen ions, 2 small subunits of molybdopterin synthase and a molybdopterin. The molybdopterin interacts with an ATP and a hydrogen ion through a molybdopterin adenylyltransferase resulting in the release of a diphosphate and a molybdopterin adenine dinucleotide. The latter compound is then metabolized by a hydrogen ion and a molybdate through a molybdopterin molybdenumtransferase resulting in the release of an AMP, a water molecule and a molybdopterin cofactor. The molybdopterin cofactor can procede to the guanylyl molybdenum cofactor biosynthesis pathway or it can be metabolized into a cytidylyl molybdenum cofactor by interacting with a CTP and a hydrogen ion through a molybdenym cofactor cytidylyltransferase resulting in the release of a pyrophosphate and a cytidyllyl molybdenum cofactor